Apolipoprotein A-V (gene APOA5, UniProt Q6Q788, HMDBP10986, locus 11q23); also called Apo-AV, ApoA-V, Apolipoprotein A5, Regeneration-associated protein 3 (part 36 of 46)

Organism: Homo sapiens

Associated metabolites
TG(18:3(9Z,12Z,15Z)/24:1(15Z)/22:5(7Z,10Z,13Z,16Z,19Z)) (PMID 22718631); TG(18:3(9Z,12Z,15Z)/24:1(15Z)/22:6(4Z,7Z,10Z,13Z,16Z,19Z)) (PMID 22718631); TG(18:3(9Z,12Z,15Z)/24:1(15Z)/O-18:0) (PMID 22718631); TG(18:3(9Z,12Z,15Z)/18:2(9Z,12Z)/18:4(6Z,9Z,12Z,15Z)) (PMID 22718631); TG(18:3(9Z,12Z,15Z)/18:2(9Z,12Z)/20:4(8Z,11Z,14Z,17Z)) (PMID 22718631); TG(18:3(9Z,12Z,15Z)/18:2(9Z,12Z)/O-18:0) (PMID 22718631); TG(18:3(9Z,12Z,15Z)/18:3(6Z,9Z,12Z)/18:3(9Z,12Z,15Z)) (PMID 22718631); TG(18:3(9Z,12Z,15Z)/18:3(6Z,9Z,12Z)/18:4(6Z,9Z,12Z,15Z)) (PMID 22718631); TG(18:3(9Z,12Z,15Z)/18:3(6Z,9Z,12Z)/20:4(8Z,11Z,14Z,17Z)) (PMID 22718631); TG(18:3(9Z,12Z,15Z)/18:3(6Z,9Z,12Z)/20:5(5Z,8Z,11Z,14Z,17Z)) (PMID 22718631); TG(18:3(9Z,12Z,15Z)/18:3(6Z,9Z,12Z)/22:5(7Z,10Z,13Z,16Z,19Z)) (PMID 22718631); TG(18:3(9Z,12Z,15Z)/18:3(6Z,9Z,12Z)/22:6(4Z,7Z,10Z,13Z,16Z,19Z)) (PMID 22718631); TG(18:3(9Z,12Z,15Z)/18:3(6Z,9Z,12Z)/O-18:0) (PMID 22718631); TG(18:3(9Z,12Z,15Z)/20:2n6/18:3(9Z,12Z,15Z)) (PMID 22718631); TG(18:3(9Z,12Z,15Z)/20:2n6/18:4(6Z,9Z,12Z,15Z)) (PMID 22718631); TG(18:3(9Z,12Z,15Z)/20:2n6/20:4(8Z,11Z,14Z,17Z)) (PMID 22718631); TG(18:3(9Z,12Z,15Z)/20:2n6/20:5(5Z,8Z,11Z,14Z,17Z)) (PMID 22718631); TG(18:3(9Z,12Z,15Z)/20:2n6/22:5(7Z,10Z,13Z,16Z,19Z)) (PMID 22718631); TG(18:3(9Z,12Z,15Z)/20:2n6/22:6(4Z,7Z,10Z,13Z,16Z,19Z)) (PMID 22718631); TG(18:3(9Z,12Z,15Z)/20:2n6/O-18:0) (PMID 22718631); TG(18:3(9Z,12Z,15Z)/20:3n6/18:3(9Z,12Z,15Z)) (PMID 22718631); TG(18:3(9Z,12Z,15Z)/20:3n6/18:4(6Z,9Z,12Z,15Z)) (PMID 22718631); TG(18:3(9Z,12Z,15Z)/20:3n6/20:4(8Z,11Z,14Z,17Z)) (PMID 22718631); TG(18:3(9Z,12Z,15Z)/20:3n6/20:5(5Z,8Z,11Z,14Z,17Z)) (PMID 22718631); TG(18:3(9Z,12Z,15Z)/20:3n6/22:5(7Z,10Z,13Z,16Z,19Z)) (PMID 22718631); TG(18:3(9Z,12Z,15Z)/20:3n6/22:6(4Z,7Z,10Z,13Z,16Z,19Z)) (PMID 22718631); TG(18:3(9Z,12Z,15Z)/20:3n6/O-18:0) (PMID 22718631); TG(18:3(9Z,12Z,15Z)/20:4(5Z,8Z,11Z,14Z)/18:4(6Z,9Z,12Z,15Z)) (PMID 22718631); TG(18:3(9Z,12Z,15Z)/20:4(5Z,8Z,11Z,14Z)/20:4(8Z,11Z,14Z,17Z)) (PMID 22718631); TG(18:3(9Z,12Z,15Z)/20:4(5Z,8Z,11Z,14Z)/O-18:0) (PMID 22718631); TG(18:3(9Z,12Z,15Z)/22:2(13Z,16Z)/18:3(9Z,12Z,15Z)) (PMID 22718631); TG(18:3(9Z,12Z,15Z)/22:2(13Z,16Z)/18:4(6Z,9Z,12Z,15Z)) (PMID 22718631); TG(18:3(9Z,12Z,15Z)/22:2(13Z,16Z)/20:4(8Z,11Z,14Z,17Z)) (PMID 22718631); TG(18:3(9Z,12Z,15Z)/22:2(13Z,16Z)/20:5(5Z,8Z,11Z,14Z,17Z)) (PMID 22718631); TG(18:3(9Z,12Z,15Z)/22:2(13Z,16Z)/22:5(7Z,10Z,13Z,16Z,19Z)) (PMID 22718631); TG(18:3(9Z,12Z,15Z)/22:2(13Z,16Z)/22:6(4Z,7Z,10Z,13Z,16Z,19Z)) (PMID 22718631); TG(18:3(9Z,12Z,15Z)/22:2(13Z,16Z)/O-18:0) (PMID 22718631); TG(18:3(9Z,12Z,15Z)/22:4(7Z,10Z,13Z,16Z)/18:3(9Z,12Z,15Z)) (PMID 22718631); TG(18:3(9Z,12Z,15Z)/22:4(7Z,10Z,13Z,16Z)/18:4(6Z,9Z,12Z,15Z)) (PMID 22718631); TG(18:3(9Z,12Z,15Z)/22:4(7Z,10Z,13Z,16Z)/20:4(8Z,11Z,14Z,17Z)) (PMID 22718631); TG(18:3(9Z,12Z,15Z)/22:4(7Z,10Z,13Z,16Z)/20:5(5Z,8Z,11Z,14Z,17Z)) (PMID 22718631); TG(18:3(9Z,12Z,15Z)/22:4(7Z,10Z,13Z,16Z)/22:5(7Z,10Z,13Z,16Z,19Z)) (PMID 22718631); TG(18:3(9Z,12Z,15Z)/22:4(7Z,10Z,13Z,16Z)/22:6(4Z,7Z,10Z,13Z,16Z,19Z)) (PMID 22718631); TG(18:3(9Z,12Z,15Z)/22:4(7Z,10Z,13Z,16Z)/O-18:0) (PMID 22718631); TG(18:3(9Z,12Z,15Z)/22:5(4Z,7Z,10Z,13Z,16Z)/18:3(9Z,12Z,15Z)) (PMID 22718631); TG(18:3(9Z,12Z,15Z)/22:5(4Z,7Z,10Z,13Z,16Z)/18:4(6Z,9Z,12Z,15Z)) (PMID 22718631); TG(18:3(9Z,12Z,15Z)/22:5(4Z,7Z,10Z,13Z,16Z)/20:4(8Z,11Z,14Z,17Z)) (PMID 22718631); TG(18:3(9Z,12Z,15Z)/22:5(4Z,7Z,10Z,13Z,16Z)/20:5(5Z,8Z,11Z,14Z,17Z)) (PMID 22718631); TG(18:3(9Z,12Z,15Z)/22:5(4Z,7Z,10Z,13Z,16Z)/22:5(7Z,10Z,13Z,16Z,19Z)) (PMID 22718631); TG(18:3(9Z,12Z,15Z)/22:5(4Z,7Z,10Z,13Z,16Z)/22:6(4Z,7Z,10Z,13Z,16Z,19Z)) (PMID 22718631); TG(18:3(9Z,12Z,15Z)/22:5(4Z,7Z,10Z,13Z,16Z)/O-18:0) (PMID 22718631); TG(18:3(9Z,12Z,15Z)/18:3(9Z,12Z,15Z)/18:3(9Z,12Z,15Z)) (PMID 22718631); TG(18:3(9Z,12Z,15Z)/18:3(9Z,12Z,15Z)/18:4(6Z,9Z,12Z,15Z)) (PMID 22718631); TG(18:3(9Z,12Z,15Z)/18:3(9Z,12Z,15Z)/20:4(8Z,11Z,14Z,17Z)) (PMID 22718631); TG(18:3(9Z,12Z,15Z)/18:3(9Z,12Z,15Z)/20:5(5Z,8Z,11Z,14Z,17Z)) (PMID 22718631); TG(18:3(9Z,12Z,15Z)/18:3(9Z,12Z,15Z)/O-18:0) (PMID 22718631); TG(18:3(9Z,12Z,15Z)/18:4(6Z,9Z,12Z,15Z)/18:3(9Z,12Z,15Z)) (PMID 22718631); TG(18:3(9Z,12Z,15Z)/18:4(6Z,9Z,12Z,15Z)/18:4(6Z,9Z,12Z,15Z)) (PMID 22718631); TG(18:3(9Z,12Z,15Z)/18:4(6Z,9Z,12Z,15Z)/20:4(8Z,11Z,14Z,17Z)) (PMID 22718631); TG(18:3(9Z,12Z,15Z)/18:4(6Z,9Z,12Z,15Z)/20:5(5Z,8Z,11Z,14Z,17Z)) (PMID 22718631); TG(18:3(9Z,12Z,15Z)/18:4(6Z,9Z,12Z,15Z)/22:5(7Z,10Z,13Z,16Z,19Z)) (PMID 22718631); TG(18:3(9Z,12Z,15Z)/18:4(6Z,9Z,12Z,15Z)/22:6(4Z,7Z,10Z,13Z,16Z,19Z)) (PMID 22718631); TG(18:3(9Z,12Z,15Z)/18:4(6Z,9Z,12Z,15Z)/O-18:0) (PMID 22718631); TG(18:3(9Z,12Z,15Z)/20:4(8Z,11Z,14Z,17Z)/18:3(9Z,12Z,15Z)) (PMID 22718631); TG(18:3(9Z,12Z,15Z)/20:4(8Z,11Z,14Z,17Z)/18:4(6Z,9Z,12Z,15Z)) (PMID 22718631); TG(18:3(9Z,12Z,15Z)/20:4(8Z,11Z,14Z,17Z)/20:4(8Z,11Z,14Z,17Z)) (PMID 22718631); TG(18:3(9Z,12Z,15Z)/20:4(8Z,11Z,14Z,17Z)/20:5(5Z,8Z,11Z,14Z,17Z)) (PMID 22718631); TG(18:3(9Z,12Z,15Z)/20:4(8Z,11Z,14Z,17Z)/22:5(7Z,10Z,13Z,16Z,19Z)) (PMID 22718631); TG(18:3(9Z,12Z,15Z)/20:4(8Z,11Z,14Z,17Z)/22:6(4Z,7Z,10Z,13Z,16Z,19Z)) (PMID 22718631); TG(18:3(9Z,12Z,15Z)/20:4(8Z,11Z,14Z,17Z)/O-18:0) (PMID 22718631); TG(18:3(9Z,12Z,15Z)/20:5(5Z,8Z,11Z,14Z,17Z)/18:3(9Z,12Z,15Z)) (PMID 22718631); TG(18:3(9Z,12Z,15Z)/20:5(5Z,8Z,11Z,14Z,17Z)/18:4(6Z,9Z,12Z,15Z)) (PMID 22718631); TG(18:3(9Z,12Z,15Z)/20:5(5Z,8Z,11Z,14Z,17Z)/20:4(8Z,11Z,14Z,17Z)) (PMID 22718631); TG(18:3(9Z,12Z,15Z)/20:5(5Z,8Z,11Z,14Z,17Z)/20:5(5Z,8Z,11Z,14Z,17Z)) (PMID 22718631); TG(18:3(9Z,12Z,15Z)/20:5(5Z,8Z,11Z,14Z,17Z)/22:5(7Z,10Z,13Z,16Z,19Z)) (PMID 22718631); TG(18:3(9Z,12Z,15Z)/20:5(5Z,8Z,11Z,14Z,17Z)/22:6(4Z,7Z,10Z,13Z,16Z,19Z)) (PMID 22718631); TG(18:3(9Z,12Z,15Z)/20:5(5Z,8Z,11Z,14Z,17Z)/O-18:0) (PMID 22718631); TG(18:3(9Z,12Z,15Z)/22:5(7Z,10Z,13Z,16Z,19Z)/18:3(9Z,12Z,15Z)) (PMID 22718631); TG(18:3(9Z,12Z,15Z)/22:5(7Z,10Z,13Z,16Z,19Z)/18:4(6Z,9Z,12Z,15Z)) (PMID 22718631); TG(18:3(9Z,12Z,15Z)/22:5(7Z,10Z,13Z,16Z,19Z)/20:4(8Z,11Z,14Z,17Z)) (PMID 22718631); TG(18:3(9Z,12Z,15Z)/22:5(7Z,10Z,13Z,16Z,19Z)/20:5(5Z,8Z,11Z,14Z,17Z)) (PMID 22718631); TG(18:3(9Z,12Z,15Z)/22:5(7Z,10Z,13Z,16Z,19Z)/22:5(7Z,10Z,13Z,16Z,19Z)) (PMID 22718631); TG(18:3(9Z,12Z,15Z)/22:5(7Z,10Z,13Z,16Z,19Z)/22:6(4Z,7Z,10Z,13Z,16Z,19Z)) (PMID 22718631); TG(18:3(9Z,12Z,15Z)/22:5(7Z,10Z,13Z,16Z,19Z)/O-18:0) (PMID 22718631); TG(18:3(9Z,12Z,15Z)/22:6(4Z,7Z,10Z,13Z,16Z,19Z)/18:3(9Z,12Z,15Z)) (PMID 22718631); TG(18:3(9Z,12Z,15Z)/22:6(4Z,7Z,10Z,13Z,16Z,19Z)/18:4(6Z,9Z,12Z,15Z)) (PMID 22718631); TG(18:3(9Z,12Z,15Z)/22:6(4Z,7Z,10Z,13Z,16Z,19Z)/20:4(8Z,11Z,14Z,17Z)) (PMID 22718631); TG(18:3(9Z,12Z,15Z)/22:6(4Z,7Z,10Z,13Z,16Z,19Z)/20:5(5Z,8Z,11Z,14Z,17Z)) (PMID 22718631); TG(18:3(9Z,12Z,15Z)/22:6(4Z,7Z,10Z,13Z,16Z,19Z)/22:5(7Z,10Z,13Z,16Z,19Z)) (PMID 22718631); TG(18:3(9Z,12Z,15Z)/22:6(4Z,7Z,10Z,13Z,16Z,19Z)/22:6(4Z,7Z,10Z,13Z,16Z,19Z)) (PMID 22718631); TG(18:3(9Z,12Z,15Z)/22:6(4Z,7Z,10Z,13Z,16Z,19Z)/O-18:0) (PMID 22718631); TG(18:3(9Z,12Z,15Z)/O-18:0/18:3(9Z,12Z,15Z)) (PMID 22718631); TG(18:3(9Z,12Z,15Z)/O-18:0/18:4(6Z,9Z,12Z,15Z)) (PMID 22718631); TG(18:3(9Z,12Z,15Z)/O-18:0/20:4(8Z,11Z,14Z,17Z)) (PMID 22718631); TG(18:3(9Z,12Z,15Z)/O-18:0/20:5(5Z,8Z,11Z,14Z,17Z)) (PMID 22718631); TG(18:3(9Z,12Z,15Z)/O-18:0/22:5(7Z,10Z,13Z,16Z,19Z)) (PMID 22718631); TG(18:3(9Z,12Z,15Z)/O-18:0/22:6(4Z,7Z,10Z,13Z,16Z,19Z)) (PMID 22718631); TG(18:4(6Z,9Z,12Z,15Z)/14:0/18:4(6Z,9Z,12Z,15Z)) (PMID 22718631); TG(18:4(6Z,9Z,12Z,15Z)/14:0/20:4(8Z,11Z,14Z,17Z)) (PMID 22718631); TG(18:4(6Z,9Z,12Z,15Z)/14:0/20:5(5Z,8Z,11Z,14Z,17Z)) (PMID 22718631); TG(18:4(6Z,9Z,12Z,15Z)/14:0/22:5(7Z,10Z,13Z,16Z,19Z)) (PMID 22718631); TG(18:4(6Z,9Z,12Z,15Z)/14:0/22:6(4Z,7Z,10Z,13Z,16Z,19Z)) (PMID 22718631); TG(18:4(6Z,9Z,12Z,15Z)/14:0/O-18:0) (PMID 22718631); TG(18:4(6Z,9Z,12Z,15Z)/15:0/18:4(6Z,9Z,12Z,15Z)) (PMID 22718631); TG(18:4(6Z,9Z,12Z,15Z)/15:0/20:4(8Z,11Z,14Z,17Z)) (PMID 22718631); TG(18:4(6Z,9Z,12Z,15Z)/15:0/20:5(5Z,8Z,11Z,14Z,17Z)) (PMID 22718631); TG(18:4(6Z,9Z,12Z,15Z)/15:0/22:5(7Z,10Z,13Z,16Z,19Z)) (PMID 22718631); TG(18:4(6Z,9Z,12Z,15Z)/15:0/22:6(4Z,7Z,10Z,13Z,16Z,19Z)) (PMID 22718631); TG(18:4(6Z,9Z,12Z,15Z)/15:0/O-18:0) (PMID 22718631); TG(18:4(6Z,9Z,12Z,15Z)/16:0/18:4(6Z,9Z,12Z,15Z)) (PMID 22718631); TG(18:4(6Z,9Z,12Z,15Z)/16:0/20:4(8Z,11Z,14Z,17Z)) (PMID 22718631); TG(18:4(6Z,9Z,12Z,15Z)/16:0/20:5(5Z,8Z,11Z,14Z,17Z)) (PMID 22718631); TG(18:4(6Z,9Z,12Z,15Z)/16:0/22:5(7Z,10Z,13Z,16Z,19Z)) (PMID 22718631); TG(18:4(6Z,9Z,12Z,15Z)/16:0/22:6(4Z,7Z,10Z,13Z,16Z,19Z)) (PMID 22718631); TG(18:4(6Z,9Z,12Z,15Z)/16:0/O-18:0) (PMID 22718631); TG(18:4(6Z,9Z,12Z,15Z)/18:0/18:4(6Z,9Z,12Z,15Z)) (PMID 22718631); TG(18:4(6Z,9Z,12Z,15Z)/18:0/20:4(8Z,11Z,14Z,17Z)) (PMID 22718631); TG(18:4(6Z,9Z,12Z,15Z)/18:0/20:5(5Z,8Z,11Z,14Z,17Z)) (PMID 22718631); TG(18:4(6Z,9Z,12Z,15Z)/18:0/22:5(7Z,10Z,13Z,16Z,19Z)) (PMID 22718631); TG(18:4(6Z,9Z,12Z,15Z)/18:0/22:6(4Z,7Z,10Z,13Z,16Z,19Z)) (PMID 22718631); TG(18:4(6Z,9Z,12Z,15Z)/18:0/O-18:0) (PMID 22718631); TG(18:4(6Z,9Z,12Z,15Z)/20:0/18:4(6Z,9Z,12Z,15Z)) (PMID 22718631); TG(18:4(6Z,9Z,12Z,15Z)/20:0/20:4(8Z,11Z,14Z,17Z)) (PMID 22718631); TG(18:4(6Z,9Z,12Z,15Z)/20:0/20:5(5Z,8Z,11Z,14Z,17Z)) (PMID 22718631); TG(18:4(6Z,9Z,12Z,15Z)/20:0/22:5(7Z,10Z,13Z,16Z,19Z)) (PMID 22718631); TG(18:4(6Z,9Z,12Z,15Z)/20:0/22:6(4Z,7Z,10Z,13Z,16Z,19Z)) (PMID 22718631); TG(18:4(6Z,9Z,12Z,15Z)/20:0/O-18:0) (PMID 22718631); TG(18:4(6Z,9Z,12Z,15Z)/22:0/18:4(6Z,9Z,12Z,15Z)) (PMID 22718631); TG(18:4(6Z,9Z,12Z,15Z)/22:0/20:4(8Z,11Z,14Z,17Z)) (PMID 22718631); TG(18:4(6Z,9Z,12Z,15Z)/22:0/20:5(5Z,8Z,11Z,14Z,17Z)) (PMID 22718631); TG(18:4(6Z,9Z,12Z,15Z)/22:0/22:5(7Z,10Z,13Z,16Z,19Z)) (PMID 22718631); TG(18:4(6Z,9Z,12Z,15Z)/22:0/22:6(4Z,7Z,10Z,13Z,16Z,19Z)) (PMID 22718631); TG(18:4(6Z,9Z,12Z,15Z)/22:0/O-18:0) (PMID 22718631); TG(18:4(6Z,9Z,12Z,15Z)/24:0/18:4(6Z,9Z,12Z,15Z)) (PMID 22718631); TG(18:4(6Z,9Z,12Z,15Z)/24:0/20:4(8Z,11Z,14Z,17Z)) (PMID 22718631); TG(18:4(6Z,9Z,12Z,15Z)/24:0/20:5(5Z,8Z,11Z,14Z,17Z)) (PMID 22718631); TG(18:4(6Z,9Z,12Z,15Z)/24:0/22:5(7Z,10Z,13Z,16Z,19Z)) (PMID 22718631); TG(18:4(6Z,9Z,12Z,15Z)/24:0/22:6(4Z,7Z,10Z,13Z,16Z,19Z)) (PMID 22718631); TG(18:4(6Z,9Z,12Z,15Z)/24:0/O-18:0) (PMID 22718631); TG(18:4(6Z,9Z,12Z,15Z)/14:1(9Z)/18:4(6Z,9Z,12Z,15Z)) (PMID 22718631); TG(18:4(6Z,9Z,12Z,15Z)/14:1(9Z)/20:4(8Z,11Z,14Z,17Z)) (PMID 22718631); TG(18:4(6Z,9Z,12Z,15Z)/14:1(9Z)/20:5(5Z,8Z,11Z,14Z,17Z)) (PMID 22718631); TG(18:4(6Z,9Z,12Z,15Z)/14:1(9Z)/22:5(7Z,10Z,13Z,16Z,19Z)) (PMID 22718631); TG(18:4(6Z,9Z,12Z,15Z)/14:1(9Z)/22:6(4Z,7Z,10Z,13Z,16Z,19Z)) (PMID 22718631); TG(18:4(6Z,9Z,12Z,15Z)/14:1(9Z)/O-18:0) (PMID 22718631); TG(18:4(6Z,9Z,12Z,15Z)/16:1(9Z)/18:4(6Z,9Z,12Z,15Z)) (PMID 22718631); TG(18:4(6Z,9Z,12Z,15Z)/16:1(9Z)/20:4(8Z,11Z,14Z,17Z)) (PMID 22718631); TG(18:4(6Z,9Z,12Z,15Z)/16:1(9Z)/20:5(5Z,8Z,11Z,14Z,17Z)) (PMID 22718631); TG(18:4(6Z,9Z,12Z,15Z)/16:1(9Z)/22:5(7Z,10Z,13Z,16Z,19Z)) (PMID 22718631); TG(18:4(6Z,9Z,12Z,15Z)/16:1(9Z)/22:6(4Z,7Z,10Z,13Z,16Z,19Z)) (PMID 22718631); TG(18:4(6Z,9Z,12Z,15Z)/16:1(9Z)/O-18:0) (PMID 22718631); TG(18:4(6Z,9Z,12Z,15Z)/18:1(11Z)/18:4(6Z,9Z,12Z,15Z)) (PMID 22718631); TG(18:4(6Z,9Z,12Z,15Z)/18:1(11Z)/20:4(8Z,11Z,14Z,17Z)) (PMID 22718631); TG(18:4(6Z,9Z,12Z,15Z)/18:1(11Z)/20:5(5Z,8Z,11Z,14Z,17Z)) (PMID 22718631); TG(18:4(6Z,9Z,12Z,15Z)/18:1(11Z)/22:5(7Z,10Z,13Z,16Z,19Z)) (PMID 22718631); TG(18:4(6Z,9Z,12Z,15Z)/18:1(11Z)/22:6(4Z,7Z,10Z,13Z,16Z,19Z)) (PMID 22718631); TG(18:4(6Z,9Z,12Z,15Z)/18:1(11Z)/O-18:0) (PMID 22718631); TG(18:4(6Z,9Z,12Z,15Z)/18:1(9Z)/18:4(6Z,9Z,12Z,15Z)) (PMID 22718631); TG(18:4(6Z,9Z,12Z,15Z)/18:1(9Z)/20:4(8Z,11Z,14Z,17Z)) (PMID 22718631); TG(18:4(6Z,9Z,12Z,15Z)/18:1(9Z)/20:5(5Z,8Z,11Z,14Z,17Z)) (PMID 22718631); TG(18:4(6Z,9Z,12Z,15Z)/18:1(9Z)/22:5(7Z,10Z,13Z,16Z,19Z)) (PMID 22718631); TG(18:4(6Z,9Z,12Z,15Z)/18:1(9Z)/22:6(4Z,7Z,10Z,13Z,16Z,19Z)) (PMID 22718631); TG(18:4(6Z,9Z,12Z,15Z)/18:1(9Z)/O-18:0) (PMID 22718631); TG(18:4(6Z,9Z,12Z,15Z)/20:1(11Z)/18:4(6Z,9Z,12Z,15Z)) (PMID 22718631); TG(18:4(6Z,9Z,12Z,15Z)/20:1(11Z)/20:4(8Z,11Z,14Z,17Z)) (PMID 22718631); TG(18:4(6Z,9Z,12Z,15Z)/20:1(11Z)/20:5(5Z,8Z,11Z,14Z,17Z)) (PMID 22718631); TG(18:4(6Z,9Z,12Z,15Z)/20:1(11Z)/22:5(7Z,10Z,13Z,16Z,19Z)) (PMID 22718631); TG(18:4(6Z,9Z,12Z,15Z)/20:1(11Z)/22:6(4Z,7Z,10Z,13Z,16Z,19Z)) (PMID 22718631); TG(18:4(6Z,9Z,12Z,15Z)/20:1(11Z)/O-18:0) (PMID 22718631); TG(18:4(6Z,9Z,12Z,15Z)/20:3(5Z,8Z,11Z)/18:4(6Z,9Z,12Z,15Z)) (PMID 22718631); TG(18:4(6Z,9Z,12Z,15Z)/20:3(5Z,8Z,11Z)/20:4(8Z,11Z,14Z,17Z)) (PMID 22718631); TG(18:4(6Z,9Z,12Z,15Z)/20:3(5Z,8Z,11Z)/20:5(5Z,8Z,11Z,14Z,17Z)) (PMID 22718631); TG(18:4(6Z,9Z,12Z,15Z)/20:3(5Z,8Z,11Z)/22:5(7Z,10Z,13Z,16Z,19Z)) (PMID 22718631); TG(18:4(6Z,9Z,12Z,15Z)/20:3(5Z,8Z,11Z)/22:6(4Z,7Z,10Z,13Z,16Z,19Z)) (PMID 22718631); TG(18:4(6Z,9Z,12Z,15Z)/20:3(5Z,8Z,11Z)/O-18:0) (PMID 22718631); TG(18:4(6Z,9Z,12Z,15Z)/22:1(13Z)/18:4(6Z,9Z,12Z,15Z)) (PMID 22718631); TG(18:4(6Z,9Z,12Z,15Z)/22:1(13Z)/20:4(8Z,11Z,14Z,17Z)) (PMID 22718631); TG(18:4(6Z,9Z,12Z,15Z)/22:1(13Z)/20:5(5Z,8Z,11Z,14Z,17Z)) (PMID 22718631); TG(18:4(6Z,9Z,12Z,15Z)/22:1(13Z)/22:5(7Z,10Z,13Z,16Z,19Z)) (PMID 22718631); TG(18:4(6Z,9Z,12Z,15Z)/22:1(13Z)/22:6(4Z,7Z,10Z,13Z,16Z,19Z)) (PMID 22718631); TG(18:4(6Z,9Z,12Z,15Z)/22:1(13Z)/O-18:0) (PMID 22718631); TG(18:4(6Z,9Z,12Z,15Z)/24:1(15Z)/18:4(6Z,9Z,12Z,15Z)) (PMID 22718631); TG(18:4(6Z,9Z,12Z,15Z)/24:1(15Z)/20:4(8Z,11Z,14Z,17Z)) (PMID 22718631); TG(18:4(6Z,9Z,12Z,15Z)/24:1(15Z)/20:5(5Z,8Z,11Z,14Z,17Z)) (PMID 22718631); TG(18:4(6Z,9Z,12Z,15Z)/24:1(15Z)/22:5(7Z,10Z,13Z,16Z,19Z)) (PMID 22718631); TG(18:4(6Z,9Z,12Z,15Z)/24:1(15Z)/22:6(4Z,7Z,10Z,13Z,16Z,19Z)) (PMID 22718631); TG(18:4(6Z,9Z,12Z,15Z)/24:1(15Z)/O-18:0) (PMID 22718631); TG(18:4(6Z,9Z,12Z,15Z)/18:2(9Z,12Z)/18:4(6Z,9Z,12Z,15Z)) (PMID 22718631); TG(18:4(6Z,9Z,12Z,15Z)/18:2(9Z,12Z)/20:4(8Z,11Z,14Z,17Z)) (PMID 22718631); TG(18:4(6Z,9Z,12Z,15Z)/18:2(9Z,12Z)/20:5(5Z,8Z,11Z,14Z,17Z)) (PMID 22718631); TG(18:4(6Z,9Z,12Z,15Z)/18:2(9Z,12Z)/22:5(7Z,10Z,13Z,16Z,19Z)) (PMID 22718631); TG(18:4(6Z,9Z,12Z,15Z)/18:2(9Z,12Z)/22:6(4Z,7Z,10Z,13Z,16Z,19Z)) (PMID 22718631); TG(18:4(6Z,9Z,12Z,15Z)/18:2(9Z,12Z)/O-18:0) (PMID 22718631); TG(18:4(6Z,9Z,12Z,15Z)/18:3(6Z,9Z,12Z)/18:4(6Z,9Z,12Z,15Z)) (PMID 22718631); TG(18:4(6Z,9Z,12Z,15Z)/18:3(6Z,9Z,12Z)/20:4(8Z,11Z,14Z,17Z)) (PMID 22718631); TG(18:4(6Z,9Z,12Z,15Z)/18:3(6Z,9Z,12Z)/20:5(5Z,8Z,11Z,14Z,17Z)) (PMID 22718631); TG(18:4(6Z,9Z,12Z,15Z)/18:3(6Z,9Z,12Z)/22:5(7Z,10Z,13Z,16Z,19Z)) (PMID 22718631); TG(18:4(6Z,9Z,12Z,15Z)/18:3(6Z,9Z,12Z)/22:6(4Z,7Z,10Z,13Z,16Z,19Z)) (PMID 22718631); TG(18:4(6Z,9Z,12Z,15Z)/18:3(6Z,9Z,12Z)/O-18:0) (PMID 22718631); TG(18:4(6Z,9Z,12Z,15Z)/20:2n6/18:4(6Z,9Z,12Z,15Z)) (PMID 22718631); TG(18:4(6Z,9Z,12Z,15Z)/20:2n6/20:4(8Z,11Z,14Z,17Z)) (PMID 22718631); TG(18:4(6Z,9Z,12Z,15Z)/20:2n6/20:5(5Z,8Z,11Z,14Z,17Z)) (PMID 22718631); TG(18:4(6Z,9Z,12Z,15Z)/20:2n6/22:5(7Z,10Z,13Z,16Z,19Z)) (PMID 22718631); TG(18:4(6Z,9Z,12Z,15Z)/20:2n6/22:6(4Z,7Z,10Z,13Z,16Z,19Z)) (PMID 22718631); TG(18:4(6Z,9Z,12Z,15Z)/20:2n6/O-18:0) (PMID 22718631); TG(18:4(6Z,9Z,12Z,15Z)/20:3n6/18:4(6Z,9Z,12Z,15Z)) (PMID 22718631); TG(18:4(6Z,9Z,12Z,15Z)/20:3n6/20:4(8Z,11Z,14Z,17Z)) (PMID 22718631); TG(18:4(6Z,9Z,12Z,15Z)/20:3n6/20:5(5Z,8Z,11Z,14Z,17Z)) (PMID 22718631); TG(18:4(6Z,9Z,12Z,15Z)/20:3n6/22:5(7Z,10Z,13Z,16Z,19Z)) (PMID 22718631); TG(18:4(6Z,9Z,12Z,15Z)/20:3n6/22:6(4Z,7Z,10Z,13Z,16Z,19Z)) (PMID 22718631); TG(18:4(6Z,9Z,12Z,15Z)/20:3n6/O-18:0) (PMID 22718631); TG(18:4(6Z,9Z,12Z,15Z)/20:4(5Z,8Z,11Z,14Z)/18:4(6Z,9Z,12Z,15Z)) (PMID 22718631); TG(18:4(6Z,9Z,12Z,15Z)/20:4(5Z,8Z,11Z,14Z)/20:4(8Z,11Z,14Z,17Z)) (PMID 22718631); TG(18:4(6Z,9Z,12Z,15Z)/20:4(5Z,8Z,11Z,14Z)/20:5(5Z,8Z,11Z,14Z,17Z)) (PMID 22718631); TG(18:4(6Z,9Z,12Z,15Z)/20:4(5Z,8Z,11Z,14Z)/22:5(7Z,10Z,13Z,16Z,19Z)) (PMID 22718631); TG(18:4(6Z,9Z,12Z,15Z)/20:4(5Z,8Z,11Z,14Z)/22:6(4Z,7Z,10Z,13Z,16Z,19Z)) (PMID 22718631); TG(18:4(6Z,9Z,12Z,15Z)/20:4(5Z,8Z,11Z,14Z)/O-18:0) (PMID 22718631); TG(18:4(6Z,9Z,12Z,15Z)/22:2(13Z,16Z)/18:4(6Z,9Z,12Z,15Z)) (PMID 22718631); TG(18:4(6Z,9Z,12Z,15Z)/22:2(13Z,16Z)/20:4(8Z,11Z,14Z,17Z)) (PMID 22718631); TG(18:4(6Z,9Z,12Z,15Z)/22:2(13Z,16Z)/20:5(5Z,8Z,11Z,14Z,17Z)) (PMID 22718631); TG(18:4(6Z,9Z,12Z,15Z)/22:2(13Z,16Z)/22:5(7Z,10Z,13Z,16Z,19Z)) (PMID 22718631); TG(18:4(6Z,9Z,12Z,15Z)/22:2(13Z,16Z)/22:6(4Z,7Z,10Z,13Z,16Z,19Z)) (PMID 22718631); TG(18:4(6Z,9Z,12Z,15Z)/22:2(13Z,16Z)/O-18:0) (PMID 22718631); TG(18:4(6Z,9Z,12Z,15Z)/22:4(7Z,10Z,13Z,16Z)/18:4(6Z,9Z,12Z,15Z)) (PMID 22718631); TG(18:4(6Z,9Z,12Z,15Z)/22:4(7Z,10Z,13Z,16Z)/20:4(8Z,11Z,14Z,17Z)) (PMID 22718631); TG(18:4(6Z,9Z,12Z,15Z)/22:4(7Z,10Z,13Z,16Z)/20:5(5Z,8Z,11Z,14Z,17Z)) (PMID 22718631); TG(18:4(6Z,9Z,12Z,15Z)/22:4(7Z,10Z,13Z,16Z)/22:5(7Z,10Z,13Z,16Z,19Z)) (PMID 22718631); TG(18:4(6Z,9Z,12Z,15Z)/22:4(7Z,10Z,13Z,16Z)/22:6(4Z,7Z,10Z,13Z,16Z,19Z)) (PMID 22718631); TG(18:4(6Z,9Z,12Z,15Z)/22:4(7Z,10Z,13Z,16Z)/O-18:0) (PMID 22718631); TG(18:4(6Z,9Z,12Z,15Z)/22:5(4Z,7Z,10Z,13Z,16Z)/18:4(6Z,9Z,12Z,15Z)) (PMID 22718631); TG(18:4(6Z,9Z,12Z,15Z)/22:5(4Z,7Z,10Z,13Z,16Z)/20:4(8Z,11Z,14Z,17Z)) (PMID 22718631); TG(18:4(6Z,9Z,12Z,15Z)/22:5(4Z,7Z,10Z,13Z,16Z)/20:5(5Z,8Z,11Z,14Z,17Z)) (PMID 22718631); TG(18:4(6Z,9Z,12Z,15Z)/22:5(4Z,7Z,10Z,13Z,16Z)/22:5(7Z,10Z,13Z,16Z,19Z)) (PMID 22718631); TG(18:4(6Z,9Z,12Z,15Z)/22:5(4Z,7Z,10Z,13Z,16Z)/22:6(4Z,7Z,10Z,13Z,16Z,19Z)) (PMID 22718631); TG(18:4(6Z,9Z,12Z,15Z)/22:5(4Z,7Z,10Z,13Z,16Z)/O-18:0) (PMID 22718631); TG(18:4(6Z,9Z,12Z,15Z)/18:3(9Z,12Z,15Z)/18:4(6Z,9Z,12Z,15Z)) (PMID 22718631); TG(18:4(6Z,9Z,12Z,15Z)/18:3(9Z,12Z,15Z)/20:4(8Z,11Z,14Z,17Z)) (PMID 22718631); TG(18:4(6Z,9Z,12Z,15Z)/18:3(9Z,12Z,15Z)/20:5(5Z,8Z,11Z,14Z,17Z)) (PMID 22718631); TG(18:4(6Z,9Z,12Z,15Z)/18:3(9Z,12Z,15Z)/22:5(7Z,10Z,13Z,16Z,19Z)) (PMID 22718631); TG(18:4(6Z,9Z,12Z,15Z)/18:3(9Z,12Z,15Z)/22:6(4Z,7Z,10Z,13Z,16Z,19Z)) (PMID 22718631); TG(18:4(6Z,9Z,12Z,15Z)/18:3(9Z,12Z,15Z)/O-18:0) (PMID 22718631); TG(18:4(6Z,9Z,12Z,15Z)/18:4(6Z,9Z,12Z,15Z)/18:4(6Z,9Z,12Z,15Z)) (PMID 22718631); TG(18:4(6Z,9Z,12Z,15Z)/18:4(6Z,9Z,12Z,15Z)/20:4(8Z,11Z,14Z,17Z)) (PMID 22718631); TG(18:4(6Z,9Z,12Z,15Z)/18:4(6Z,9Z,12Z,15Z)/20:5(5Z,8Z,11Z,14Z,17Z)) (PMID 22718631); TG(18:4(6Z,9Z,12Z,15Z)/18:4(6Z,9Z,12Z,15Z)/22:5(7Z,10Z,13Z,16Z,19Z)) (PMID 22718631); TG(18:4(6Z,9Z,12Z,15Z)/18:4(6Z,9Z,12Z,15Z)/22:6(4Z,7Z,10Z,13Z,16Z,19Z)) (PMID 22718631); TG(18:4(6Z,9Z,12Z,15Z)/18:4(6Z,9Z,12Z,15Z)/O-18:0) (PMID 22718631); TG(18:4(6Z,9Z,12Z,15Z)/20:4(8Z,11Z,14Z,17Z)/18:4(6Z,9Z,12Z,15Z)) (PMID 22718631); TG(18:4(6Z,9Z,12Z,15Z)/20:4(8Z,11Z,14Z,17Z)/20:4(8Z,11Z,14Z,17Z)) (PMID 22718631); TG(18:4(6Z,9Z,12Z,15Z)/20:4(8Z,11Z,14Z,17Z)/20:5(5Z,8Z,11Z,14Z,17Z)) (PMID 22718631); TG(18:4(6Z,9Z,12Z,15Z)/20:4(8Z,11Z,14Z,17Z)/22:5(7Z,10Z,13Z,16Z,19Z)) (PMID 22718631); TG(18:4(6Z,9Z,12Z,15Z)/20:4(8Z,11Z,14Z,17Z)/22:6(4Z,7Z,10Z,13Z,16Z,19Z)) (PMID 22718631); TG(18:4(6Z,9Z,12Z,15Z)/20:4(8Z,11Z,14Z,17Z)/O-18:0) (PMID 22718631); TG(18:4(6Z,9Z,12Z,15Z)/20:5(5Z,8Z,11Z,14Z,17Z)/18:4(6Z,9Z,12Z,15Z)) (PMID 22718631); TG(18:4(6Z,9Z,12Z,15Z)/20:5(5Z,8Z,11Z,14Z,17Z)/20:4(8Z,11Z,14Z,17Z)) (PMID 22718631); TG(18:4(6Z,9Z,12Z,15Z)/20:5(5Z,8Z,11Z,14Z,17Z)/20:5(5Z,8Z,11Z,14Z,17Z)) (PMID 22718631); TG(18:4(6Z,9Z,12Z,15Z)/20:5(5Z,8Z,11Z,14Z,17Z)/22:5(7Z,10Z,13Z,16Z,19Z)) (PMID 22718631); TG(18:4(6Z,9Z,12Z,15Z)/20:5(5Z,8Z,11Z,14Z,17Z)/22:6(4Z,7Z,10Z,13Z,16Z,19Z)) (PMID 22718631); TG(18:4(6Z,9Z,12Z,15Z)/20:5(5Z,8Z,11Z,14Z,17Z)/O-18:0) (PMID 22718631); TG(18:4(6Z,9Z,12Z,15Z)/22:5(7Z,10Z,13Z,16Z,19Z)/18:4(6Z,9Z,12Z,15Z)) (PMID 22718631); TG(18:4(6Z,9Z,12Z,15Z)/22:5(7Z,10Z,13Z,16Z,19Z)/20:4(8Z,11Z,14Z,17Z)) (PMID 22718631); TG(18:4(6Z,9Z,12Z,15Z)/22:5(7Z,10Z,13Z,16Z,19Z)/20:5(5Z,8Z,11Z,14Z,17Z)) (PMID 22718631); TG(18:4(6Z,9Z,12Z,15Z)/22:5(7Z,10Z,13Z,16Z,19Z)/22:5(7Z,10Z,13Z,16Z,19Z)) (PMID 22718631); TG(18:4(6Z,9Z,12Z,15Z)/22:5(7Z,10Z,13Z,16Z,19Z)/22:6(4Z,7Z,10Z,13Z,16Z,19Z)) (PMID 22718631); TG(18:4(6Z,9Z,12Z,15Z)/22:5(7Z,10Z,13Z,16Z,19Z)/O-18:0) (PMID 22718631); TG(18:4(6Z,9Z,12Z,15Z)/22:6(4Z,7Z,10Z,13Z,16Z,19Z)/18:4(6Z,9Z,12Z,15Z)) (PMID 22718631); TG(18:4(6Z,9Z,12Z,15Z)/22:6(4Z,7Z,10Z,13Z,16Z,19Z)/20:4(8Z,11Z,14Z,17Z)) (PMID 22718631); TG(18:4(6Z,9Z,12Z,15Z)/22:6(4Z,7Z,10Z,13Z,16Z,19Z)/20:5(5Z,8Z,11Z,14Z,17Z)) (PMID 22718631); TG(18:4(6Z,9Z,12Z,15Z)/22:6(4Z,7Z,10Z,13Z,16Z,19Z)/22:5(7Z,10Z,13Z,16Z,19Z)) (PMID 22718631); TG(18:4(6Z,9Z,12Z,15Z)/22:6(4Z,7Z,10Z,13Z,16Z,19Z)/22:6(4Z,7Z,10Z,13Z,16Z,19Z)) (PMID 22718631); TG(18:4(6Z,9Z,12Z,15Z)/22:6(4Z,7Z,10Z,13Z,16Z,19Z)/O-18:0) (PMID 22718631); TG(18:4(6Z,9Z,12Z,15Z)/O-18:0/18:4(6Z,9Z,12Z,15Z)) (PMID 22718631); TG(18:4(6Z,9Z,12Z,15Z)/O-18:0/20:4(8Z,11Z,14Z,17Z)) (PMID 22718631); TG(18:4(6Z,9Z,12Z,15Z)/O-18:0/20:5(5Z,8Z,11Z,14Z,17Z)) (PMID 22718631); TG(18:4(6Z,9Z,12Z,15Z)/O-18:0/22:5(7Z,10Z,13Z,16Z,19Z)) (PMID 22718631); TG(18:4(6Z,9Z,12Z,15Z)/O-18:0/22:6(4Z,7Z,10Z,13Z,16Z,19Z)) (PMID 22718631); TG(20:4(8Z,11Z,14Z,17Z)/14:0/20:4(8Z,11Z,14Z,17Z)) (PMID 22718631); TG(20:4(8Z,11Z,14Z,17Z)/14:0/20:5(5Z,8Z,11Z,14Z,17Z)) (PMID 22718631); TG(20:4(8Z,11Z,14Z,17Z)/14:0/22:5(7Z,10Z,13Z,16Z,19Z)) (PMID 22718631); TG(20:4(8Z,11Z,14Z,17Z)/14:0/22:6(4Z,7Z,10Z,13Z,16Z,19Z)) (PMID 22718631); TG(20:4(8Z,11Z,14Z,17Z)/14:0/O-18:0) (PMID 22718631); TG(20:4(8Z,11Z,14Z,17Z)/15:0/20:4(8Z,11Z,14Z,17Z)) (PMID 22718631); TG(20:4(8Z,11Z,14Z,17Z)/15:0/20:5(5Z,8Z,11Z,14Z,17Z)) (PMID 22718631); TG(20:4(8Z,11Z,14Z,17Z)/15:0/22:5(7Z,10Z,13Z,16Z,19Z)) (PMID 22718631); TG(20:4(8Z,11Z,14Z,17Z)/15:0/22:6(4Z,7Z,10Z,13Z,16Z,19Z)) (PMID 22718631); TG(20:4(8Z,11Z,14Z,17Z)/15:0/O-18:0) (PMID 22718631); TG(20:4(8Z,11Z,14Z,17Z)/16:0/20:4(8Z,11Z,14Z,17Z)) (PMID 22718631); TG(20:4(8Z,11Z,14Z,17Z)/16:0/20:5(5Z,8Z,11Z,14Z,17Z)) (PMID 22718631); TG(20:4(8Z,11Z,14Z,17Z)/16:0/22:5(7Z,10Z,13Z,16Z,19Z)) (PMID 22718631); TG(20:4(8Z,11Z,14Z,17Z)/16:0/22:6(4Z,7Z,10Z,13Z,16Z,19Z)) (PMID 22718631); TG(20:4(8Z,11Z,14Z,17Z)/16:0/O-18:0) (PMID 22718631); TG(20:4(8Z,11Z,14Z,17Z)/18:0/20:4(8Z,11Z,14Z,17Z)) (PMID 22718631); TG(20:4(8Z,11Z,14Z,17Z)/18:0/20:5(5Z,8Z,11Z,14Z,17Z)) (PMID 22718631); TG(20:4(8Z,11Z,14Z,17Z)/18:0/22:5(7Z,10Z,13Z,16Z,19Z)) (PMID 22718631); TG(20:4(8Z,11Z,14Z,17Z)/18:0/22:6(4Z,7Z,10Z,13Z,16Z,19Z)) (PMID 22718631); TG(20:4(8Z,11Z,14Z,17Z)/18:0/O-18:0) (PMID 22718631); TG(20:4(8Z,11Z,14Z,17Z)/20:0/20:4(8Z,11Z,14Z,17Z)) (PMID 22718631); TG(20:4(8Z,11Z,14Z,17Z)/20:0/20:5(5Z,8Z,11Z,14Z,17Z)) (PMID 22718631); TG(20:4(8Z,11Z,14Z,17Z)/20:0/22:5(7Z,10Z,13Z,16Z,19Z)) (PMID 22718631); TG(20:4(8Z,11Z,14Z,17Z)/20:0/22:6(4Z,7Z,10Z,13Z,16Z,19Z)) (PMID 22718631); TG(20:4(8Z,11Z,14Z,17Z)/20:0/O-18:0) (PMID 22718631); TG(20:4(8Z,11Z,14Z,17Z)/22:0/20:4(8Z,11Z,14Z,17Z)) (PMID 22718631); TG(20:4(8Z,11Z,14Z,17Z)/22:0/20:5(5Z,8Z,11Z,14Z,17Z)) (PMID 22718631); TG(20:4(8Z,11Z,14Z,17Z)/22:0/22:5(7Z,10Z,13Z,16Z,19Z)) (PMID 22718631); TG(20:4(8Z,11Z,14Z,17Z)/22:0/22:6(4Z,7Z,10Z,13Z,16Z,19Z)) (PMID 22718631); TG(20:4(8Z,11Z,14Z,17Z)/22:0/O-18:0) (PMID 22718631); TG(20:4(8Z,11Z,14Z,17Z)/24:0/20:4(8Z,11Z,14Z,17Z)) (PMID 22718631); TG(20:4(8Z,11Z,14Z,17Z)/24:0/20:5(5Z,8Z,11Z,14Z,17Z)) (PMID 22718631); TG(20:4(8Z,11Z,14Z,17Z)/24:0/22:5(7Z,10Z,13Z,16Z,19Z)) (PMID 22718631); TG(20:4(8Z,11Z,14Z,17Z)/24:0/22:6(4Z,7Z,10Z,13Z,16Z,19Z)) (PMID 22718631); TG(20:4(8Z,11Z,14Z,17Z)/24:0/O-18:0) (PMID 22718631); TG(20:4(8Z,11Z,14Z,17Z)/14:1(9Z)/20:4(8Z,11Z,14Z,17Z)) (PMID 22718631); TG(20:4(8Z,11Z,14Z,17Z)/14:1(9Z)/20:5(5Z,8Z,11Z,14Z,17Z)) (PMID 22718631); TG(20:4(8Z,11Z,14Z,17Z)/14:1(9Z)/22:5(7Z,10Z,13Z,16Z,19Z)) (PMID 22718631); TG(20:4(8Z,11Z,14Z,17Z)/14:1(9Z)/22:6(4Z,7Z,10Z,13Z,16Z,19Z)) (PMID 22718631); TG(20:4(8Z,11Z,14Z,17Z)/14:1(9Z)/O-18:0) (PMID 22718631); TG(20:4(8Z,11Z,14Z,17Z)/16:1(9Z)/20:4(8Z,11Z,14Z,17Z)) (PMID 22718631); TG(20:4(8Z,11Z,14Z,17Z)/16:1(9Z)/20:5(5Z,8Z,11Z,14Z,17Z)) (PMID 22718631); TG(20:4(8Z,11Z,14Z,17Z)/16:1(9Z)/22:5(7Z,10Z,13Z,16Z,19Z)) (PMID 22718631); TG(20:4(8Z,11Z,14Z,17Z)/16:1(9Z)/22:6(4Z,7Z,10Z,13Z,16Z,19Z)) (PMID 22718631)